One subsystem of AGORA2 Escherichia coli CFT073, a genome-scale metabolic model of Escherichia coli CFT073, version 2.01: 1144 reactions (part 3 of 6).

- cerivastatin-M1-glucuronide [periplasm] + H+ [periplasm] => cerivastatin-M1-glucuronide [cytosol] + H+ [cytosol]. Glucuronate transport in via proton symport cerivastatin-M1-glucuronide, periplasmatic, no gene assigned.
- cerivastatin-M23-glucuronide [extracellular space] <=> cerivastatin-M23-glucuronide [periplasm]. cerivastatin-M23-glucuronide diffusion extracellular to periplasm, no gene assigned.
- cerivastatin-M23-glucuronide [periplasm] + H+ [periplasm] => cerivastatin-M23-glucuronide [cytosol] + H+ [cytosol]. Glucuronate transport in via proton symport cerivastatin-M23-glucuronide, periplasmatic, no gene assigned.
- Cytidine [extracellular space] <=> Cytidine [periplasm]. Cytidine diffusion extracellular to periplasm, no gene assigned.
- Cytidine [periplasm] + H+ [periplasm] <=> Cytidine [cytosol] + H+ [cytosol]. Cytidine Transport in via Proton Symport, Reversible, periplasmatic, no gene assigned.
- Deaminated Amiodarone Glucuronide (M14) [extracellular space] <=> Deaminated Amiodarone Glucuronide (M14) [periplasm]. Deaminated Amiodarone Glucuronide (M14) diffusion extracellular to periplasm, no gene assigned.
- Deaminated Amiodarone Glucuronide (M14) [periplasm] + H+ [periplasm] => Deaminated Amiodarone Glucuronide (M14) [cytosol] + H+ [cytosol]. Glucuronate transport in via proton symport Deaminated Amiodarone Glucuronide (M14), periplasmatic, no gene assigned.
- Deaminated Amiodarone (M5) [cytosol] => Deaminated Amiodarone (M5) [periplasm]. beta-glucuronidase reaction product export Deaminated Amiodarone (M5), periplasmatic, no gene assigned.
- Deaminated Amiodarone (M5) [extracellular space] <=> Deaminated Amiodarone (M5) [periplasm]. Deaminated Amiodarone (M5) diffusion extracellular to periplasm, no gene assigned.
- 2-deoxyadenosine [extracellular space] <=> 2-deoxyadenosine [periplasm]. 2-deoxyadenosine diffusion extracellular to periplasm, no gene assigned.
- 2-deoxyadenosine [periplasm] + H+ [periplasm] <=> 2-deoxyadenosine [cytosol] + H+ [cytosol]. deoxyadenosine transport in via proton symport reversible, periplasmatic, no gene assigned.
- Diclofenac Acyl Glucuronide [extracellular space] <=> Diclofenac Acyl Glucuronide [periplasm]. Diclofenac Acyl Glucuronide diffusion extracellular to periplasm, no gene assigned.
- Diclofenac Acyl Glucuronide [periplasm] + H+ [periplasm] => Diclofenac Acyl Glucuronide [cytosol] + H+ [cytosol]. Glucuronate transport in via proton symport Diclofenac Acyl Glucuronide, periplasmatic, no gene assigned.
- Diclofenac [cytosol] => Diclofenac [periplasm]. beta-glucuronidase reaction product export Diclofenac, periplasmatic, no gene assigned.
- Diclofenac [extracellular space] <=> Diclofenac [periplasm]. Diclofenac diffusion extracellular to periplasm, no gene assigned.
- deoxycholic acid [extracellular space] <=> deoxycholic acid [periplasm]. deoxycholic acid diffusion extracellular to periplasm, no gene assigned.
- Deoxycytidine [extracellular space] <=> Deoxycytidine [periplasm]. Deoxycytidine diffusion extracellular to periplasm, no gene assigned.
- Deoxycytidine [periplasm] + H+ [periplasm] <=> Deoxycytidine [cytosol] + H+ [cytosol]. deoxycytidine transport in via proton symport reversible, periplasmatic, no gene assigned.
- Di-N-Desethylamiodarone Glucuronide Conjugate (DDEA_Glc) [extracellular space] <=> Di-N-Desethylamiodarone Glucuronide Conjugate (DDEA_Glc) [periplasm]. Di-N-Desethylamiodarone Glucuronide Conjugate (DDEA_Glc)  diffusion extracellular to periplasm, no gene assigned.
- Di-N-Desethylamiodarone Glucuronide Conjugate (DDEA_Glc) [periplasm] + H+ [periplasm] => Di-N-Desethylamiodarone Glucuronide Conjugate (DDEA_Glc) [cytosol] + H+ [cytosol]. Glucuronate transport in via proton symport Di-N-Desethylamiodarone Glucuronide Conjugate (DDEA_Glc), periplasmatic, no gene assigned.
- Di-N-Desethylamiodarone (DDEA) [cytosol] => Di-N-Desethylamiodarone (DDEA) [periplasm]. beta-glucuronidase reaction product export Di-N-Desethylamiodarone (DDEA), periplasmatic, no gene assigned.
- Di-N-Desethylamiodarone (DDEA) [extracellular space] <=> Di-N-Desethylamiodarone (DDEA) [periplasm]. Di-N-Desethylamiodarone (DDEA)  diffusion extracellular to periplasm, no gene assigned.
- Desmethylastemozole Glucuronide [extracellular space] <=> Desmethylastemozole Glucuronide [periplasm]. Desmethylastemozole Glucuronide diffusion extracellular to periplasm, no gene assigned.
- Desmethylastemozole Glucuronide [periplasm] + H+ [periplasm] => Desmethylastemozole Glucuronide [cytosol] + H+ [cytosol]. Glucuronate transport in via proton symport Desmethylastemozole Glucuronide, periplasmatic, no gene assigned.
- Desmethylastemizole [cytosol] => Desmethylastemizole [periplasm]. beta-glucuronidase reaction product export Desmethylastemizole, periplasmatic, no gene assigned.
- Desmethylastemizole [extracellular space] <=> Desmethylastemizole [periplasm]. Desmethylastemizole diffusion extracellular to periplasm, no gene assigned.
- Gemcitabine [extracellular space] <=> Gemcitabine [periplasm]. Gemcitabine diffusion extracellular to periplasm, no gene assigned.
- Gemcitabine + H2O + H+ => 2,2-Difluorodeoxyuridine + Ammonium in the periplasm. Cytidine Deaminase (Gemcitabine), periplasmatic, no gene assigned.
- 2,2-Difluorodeoxyuridine [extracellular space] <=> 2,2-Difluorodeoxyuridine [periplasm]. 2,2-Difluorodeoxyuridine diffusion extracellular to periplasm, no gene assigned.
- glycochenodeoxycholate [extracellular space] <=> glycochenodeoxycholate [periplasm]. glycochenodeoxycholate diffusion extracellular to periplasm, no gene assigned.
- Deoxyguanosine [extracellular space] <=> Deoxyguanosine [periplasm]. Deoxyguanosine diffusion extracellular to periplasm, no gene assigned.
- Deoxyguanosine [periplasm] + H+ [periplasm] => Deoxyguanosine [cytosol] + H+ [cytosol]. deoxyguanosine transport in via proton symport, periplasmatic, no gene assigned.
- 5,6-Dihydro-5-fluorouracil [extracellular space] <=> 5,6-Dihydro-5-fluorouracil [periplasm]. 5,6-Dihydro-5-fluorouracil diffusion extracellular to periplasm, no gene assigned.
- 5,6-Dihydro-5-fluorouracil [periplasm] <=> 5,6-Dihydro-5-fluorouracil [cytosol]. 5,6-Dihydro 5-Fluoro Uracil Transport via Faciliated Diffusion, periplasmatic, no gene assigned.
- Digoxin 16-Glucuronide [extracellular space] <=> Digoxin 16-Glucuronide [periplasm]. Digoxin 16-Glucuronide diffusion extracellular to periplasm, no gene assigned.
- Digoxin 16-Glucuronide [periplasm] + H+ [periplasm] => Digoxin 16-Glucuronide [cytosol] + H+ [cytosol]. Glucuronate transport in via proton symport Digoxin 16-Glucuronide, periplasmatic, no gene assigned.
- Digoxin [cytosol] => Digoxin [periplasm]. beta-glucuronidase reaction product export Digoxin, periplasmatic, no gene assigned.
- Digoxin [extracellular space] <=> Digoxin [periplasm]. Digoxin diffusion extracellular to periplasm, no gene assigned.
- Deoxyinosine [extracellular space] <=> Deoxyinosine [periplasm]. Deoxyinosine diffusion extracellular to periplasm, no gene assigned.
- Deoxyinosine [periplasm] + H+ [periplasm] => Deoxyinosine [cytosol] + H+ [cytosol]. deoxyinosine transport in via proton symport, periplasmatic, no gene assigned.
- Deleobuvir Glucuronide [extracellular space] <=> Deleobuvir Glucuronide [periplasm]. Deleobuvir Glucuronide diffusion extracellular to periplasm, no gene assigned.
- Deleobuvir Glucuronide [periplasm] + H+ [periplasm] => Deleobuvir Glucuronide [cytosol] + H+ [cytosol]. Glucuronate transport in via proton symport Deleobuvir Glucuronide, periplasmatic, no gene assigned.
- Deleobuvir [cytosol] => Deleobuvir [periplasm]. beta-glucuronidase reaction product export Deleobuvir, periplasmatic, no gene assigned.
- Deleobuvir [extracellular space] <=> Deleobuvir [periplasm]. Deleobuvir diffusion extracellular to periplasm, no gene assigned.
- Dimethylamine [extracellular space] <=> Dimethylamine [periplasm]. Dimethylamine diffusion extracellular to periplasm, no gene assigned.
- Dimethylamine [periplasm] + H+ [periplasm] <=> Dimethylamine [cytosol] + H+ [cytosol]. Dimethylamine transport via proton symport, reversible, periplasmatic, no gene assigned.
- Dimethyl sulfoxide [extracellular space] <=> Dimethyl sulfoxide [periplasm]. Dimethyl sulfoxide diffusion extracellular to periplasm, no gene assigned.
- Dimethyl sulfide [extracellular space] <=> Dimethyl sulfide [periplasm]. Dimethyl sulfide diffusion extracellular to periplasm, no gene assigned.
- 5-O-Desmethyl Donepezil [cytosol] => 5-O-Desmethyl Donepezil [periplasm]. beta-glucuronidase reaction product export 5-O-Desmethyl Donepezil, periplasmatic, no gene assigned.
- 5-O-Desmethyl Donepezil [extracellular space] <=> 5-O-Desmethyl Donepezil [periplasm]. 5-O-Desmethyl Donepezil diffusion extracellular to periplasm, no gene assigned.
- 6-O-Desmethyldonepezil [cytosol] => 6-O-Desmethyldonepezil [periplasm]. beta-glucuronidase reaction product export 6-O-Desmethyldonepezil, periplasmatic, no gene assigned.
- 6-O-Desmethyldonepezil [extracellular space] <=> 6-O-Desmethyldonepezil [periplasm]. 6-O-Desmethyldonepezil diffusion extracellular to periplasm, no gene assigned.
- Donepezil Metabolite M11 [extracellular space] <=> Donepezil Metabolite M11 [periplasm]. Donepezil Metabolite M11 diffusion extracellular to periplasm, no gene assigned.
- Donepezil Metabolite M11 [periplasm] + H+ [periplasm] => Donepezil Metabolite M11 [cytosol] + H+ [cytosol]. Glucuronate transport in via proton symport Donepezil Metabolite M11, periplasmatic, no gene assigned.
- Donepezil Metabolite M12 [extracellular space] <=> Donepezil Metabolite M12 [periplasm]. Donepezil Metabolite M12 diffusion extracellular to periplasm, no gene assigned.
- Donepezil Metabolite M12 [periplasm] + H+ [periplasm] => Donepezil Metabolite M12 [cytosol] + H+ [cytosol]. Glucuronate transport in via proton symport Donepezil Metabolite M12, periplasmatic, no gene assigned.
- Donepezil Metabolite M13 [extracellular space] <=> Donepezil Metabolite M13 [periplasm]. Donepezil Metabolite M13 diffusion extracellular to periplasm, no gene assigned.
- Donepezil Metabolite M13 [periplasm] + H+ [periplasm] => Donepezil Metabolite M13 [cytosol] + H+ [cytosol]. Glucuronate transport in via proton symport Donepezil Metabolite M13, periplasmatic, no gene assigned.
- Donepezil Metabolite M14 [extracellular space] <=> Donepezil Metabolite M14 [periplasm]. Donepezil Metabolite M14 diffusion extracellular to periplasm, no gene assigned.
- Donepezil Metabolite M14 [periplasm] + H+ [periplasm] => Donepezil Metabolite M14 [cytosol] + H+ [cytosol]. Glucuronate transport in via proton symport Donepezil Metabolite M14, periplasmatic, no gene assigned.
- Donepezil Metabolite M9 [cytosol] => Donepezil Metabolite M9 [periplasm]. beta-glucuronidase reaction product export Donepezil Metabolite M9, periplasmatic, no gene assigned.
- Donepezil Metabolite M9 [extracellular space] <=> Donepezil Metabolite M9 [periplasm]. Donepezil Metabolite M9 diffusion extracellular to periplasm, no gene assigned.
- Etravarine Dihydroxylated Glucuronide [extracellular space] <=> Etravarine Dihydroxylated Glucuronide [periplasm]. Etravarine Dihydroxylated Glucuronide diffusion extracellular to periplasm, no gene assigned.
- Etravarine Dihydroxylated Glucuronide [periplasm] + H+ [periplasm] => Etravarine Dihydroxylated Glucuronide [cytosol] + H+ [cytosol]. Glucuronate transport in via proton symport Etravarine Dihydroxylated Glucuronide, periplasmatic, no gene assigned.
- Etravarine Dihydroxylated (M4, M5, M6) [cytosol] => Etravarine Dihydroxylated (M4, M5, M6) [periplasm]. beta-glucuronidase reaction product export Etravarine Dihydroxylated (M4  M5  M6), periplasmatic, no gene assigned.
- Etravarine Dihydroxylated (M4, M5, M6) [extracellular space] <=> Etravarine Dihydroxylated (M4, M5, M6) [periplasm]. Etravarine Dihydroxylated (M4, M5, M6) diffusion extracellular to periplasm, no gene assigned.
- Dihydroxyvoriconazole Glucuronide [extracellular space] <=> Dihydroxyvoriconazole Glucuronide [periplasm]. Dihydroxyvoriconazole Glucuronide diffusion extracellular to periplasm, no gene assigned.
- Dihydroxyvoriconazole Glucuronide [periplasm] + H+ [periplasm] => Dihydroxyvoriconazole Glucuronide [cytosol] + H+ [cytosol]. Glucuronate transport in via proton symport Dihydroxyvoriconazole Glucuronide, periplasmatic, no gene assigned.
- Dihydroxyvoriconazole [cytosol] => Dihydroxyvoriconazole [periplasm]. beta-glucuronidase reaction product export Dihydroxyvoriconazole, periplasmatic, no gene assigned.
- Dihydroxyvoriconazole [extracellular space] <=> Dihydroxyvoriconazole [periplasm]. Dihydroxyvoriconazole diffusion extracellular to periplasm, no gene assigned.
- 2-deoxy-D-ribose [extracellular space] <=> 2-deoxy-D-ribose [periplasm]. 2-deoxy-D-ribose diffusion extracellular to periplasm, no gene assigned.
- ATP [cytosol] + 2-deoxy-D-ribose [periplasm] + H2O [cytosol] => ADP [cytosol] + 2-deoxy-D-ribose [cytosol] + H+ [cytosol] + phosphate [cytosol]. Deoxyribose transport via ABC system, periplasmatic, no gene assigned.
- Deoxyuridine [extracellular space] <=> Deoxyuridine [periplasm]. Deoxyuridine diffusion extracellular to periplasm, no gene assigned.
- Deoxyuridine [periplasm] + H+ [periplasm] => Deoxyuridine [cytosol] + H+ [cytosol]. deoxyuridine transport in via proton symport, periplasmatic, no gene assigned.
- Dextrorphan O-Glucuronide [extracellular space] <=> Dextrorphan O-Glucuronide [periplasm]. Dextrorphan O-Glucuronide diffusion extracellular to periplasm, no gene assigned.
- Dextrorphan O-Glucuronide [periplasm] + H+ [periplasm] => Dextrorphan O-Glucuronide [cytosol] + H+ [cytosol]. Glucuronate transport in via proton symport Dextrorphan O-Glucuronide, periplasmatic, no gene assigned.
- Dextrorphan [cytosol] => Dextrorphan [periplasm]. beta-glucuronidase reaction product export Dextrorphan, periplasmatic, no gene assigned.
- Dextrorphan [extracellular space] <=> Dextrorphan [periplasm]. Dextrorphan diffusion extracellular to periplasm, no gene assigned.
- Efavirenz Glucuronide [extracellular space] <=> Efavirenz Glucuronide [periplasm]. Efavirenz Glucuronide diffusion extracellular to periplasm, no gene assigned.
- Efavirenz Glucuronide [periplasm] + H+ [periplasm] => Efavirenz Glucuronide [cytosol] + H+ [cytosol]. Glucuronate transport in via proton symport Efavirenz Glucuronide, periplasmatic, no gene assigned.
- Efavirenz [cytosol] => Efavirenz [periplasm]. beta-glucuronidase reaction product export Efavirenz, periplasmatic, no gene assigned.
- Efavirenz [extracellular space] <=> Efavirenz [periplasm]. Efavirenz diffusion extracellular to periplasm, no gene assigned.
- Eltrombopag Glucuronide (M2) [extracellular space] <=> Eltrombopag Glucuronide (M2) [periplasm]. Eltrombopag Glucuronide (M2) diffusion extracellular to periplasm, no gene assigned.
- Eltrombopag Glucuronide (M2) [periplasm] + H+ [periplasm] => Eltrombopag Glucuronide (M2) [cytosol] + H+ [cytosol]. Glucuronate transport in via proton symport Eltrombopag Glucuronide (M2), periplasmatic, no gene assigned.
- Eltrombopag M3 (Glucuronide Conjugate) [extracellular space] <=> Eltrombopag M3 (Glucuronide Conjugate) [periplasm]. Eltrombopag M3 (Glucuronide Conjugate) diffusion extracellular to periplasm, no gene assigned.
- Eltrombopag M3 (Glucuronide Conjugate) [periplasm] + H+ [periplasm] => Eltrombopag M3 (Glucuronide Conjugate) [cytosol] + H+ [cytosol]. Glucuronate transport in via proton symport Eltrombopag M3 (Glucuronide Conjugate), periplasmatic, no gene assigned.
- Eltrombopag M4 (Glucuronide Conjugate) [extracellular space] <=> Eltrombopag M4 (Glucuronide Conjugate) [periplasm]. Eltrombopag M4 (Glucuronide Conjugate) diffusion extracellular to periplasm, no gene assigned.
- Eltrombopag M4 (Glucuronide Conjugate) [periplasm] + H+ [periplasm] => Eltrombopag M4 (Glucuronide Conjugate) [cytosol] + H+ [cytosol]. Glucuronate transport in via proton symport Eltrombopag M4 (Glucuronide Conjugate), periplasmatic, no gene assigned.
- Eltrombopag [cytosol] => Eltrombopag [periplasm]. beta-glucuronidase reaction product export Eltrombopag, periplasmatic, no gene assigned.
- Eltrombopag [extracellular space] <=> Eltrombopag [periplasm]. Eltrombopag diffusion extracellular to periplasm, no gene assigned.
- 17beta-estradiol 3-glucosiduronic acid [extracellular space] <=> 17beta-estradiol 3-glucosiduronic acid [periplasm]. 17beta-estradiol 3-glucosiduronic acid diffusion extracellular to periplasm, no gene assigned.
- 17beta-estradiol 3-glucosiduronic acid [periplasm] + H+ [periplasm] => 17beta-estradiol 3-glucosiduronic acid [cytosol] + H+ [cytosol]. Glucuronate transport in via proton symport estradiol-17-glucuronide, periplasmatic, no gene assigned.
- Estradiol c [cytosol] => Estradiol c [periplasm]. beta-glucuronidase reaction product export estradiol, periplasmatic, no gene assigned.
- Estradiol c [extracellular space] <=> Estradiol c [periplasm]. estradiol diffusion extracellular to periplasm, no gene assigned.
- 16-Glucuronide-estriol [extracellular space] <=> 16-Glucuronide-estriol [periplasm]. 16-Glucuronide-estriol diffusion extracellular to periplasm, no gene assigned.
- 16-Glucuronide-estriol [periplasm] + H+ [periplasm] => 16-Glucuronide-estriol [cytosol] + H+ [cytosol]. Glucuronate transport in via proton symport estriol-16-glucuronide, periplasmatic, no gene assigned.
- Estriol c [cytosol] => Estriol c [periplasm]. beta-glucuronidase reaction product export estriol, periplasmatic, no gene assigned.
- Estriol c [extracellular space] <=> Estriol c [periplasm]. estriol diffusion extracellular to periplasm, no gene assigned.
- estrone 3-glucosiduronic acid [extracellular space] <=> estrone 3-glucosiduronic acid [periplasm]. estrone 3-glucosiduronic acid diffusion extracellular to periplasm, no gene assigned.
- estrone 3-glucosiduronic acid [periplasm] + H+ [periplasm] => estrone 3-glucosiduronic acid [cytosol] + H+ [cytosol]. Glucuronate transport in via proton symport Estrone-3-glucuronide, periplasmatic, no gene assigned.
- Estrone cytosol [extracellular space] <=> Estrone cytosol [periplasm]. estrone diffusion extracellular to periplasm, no gene assigned.
- Estrone cytosol [cytosol] => Estrone cytosol [periplasm]. beta-glucuronidase reaction product export estrone, periplasmatic, no gene assigned.
- Ethanolamine [extracellular space] <=> Ethanolamine [periplasm]. etha[c] diffusion extracellular to periplasm, no gene assigned.
- Ethanolamine [periplasm] + H+ [periplasm] => Ethanolamine [cytosol] + H+ [cytosol]. Ethanolamine transport in via proton symport, periplasmatic, no gene assigned.
- ethanesulfonate [extracellular space] <=> ethanesulfonate [periplasm]. ethanesulfonate diffusion extracellular to periplasm, no gene assigned.
- ATP [cytosol] + ethanesulfonate [periplasm] + H2O [cytosol] => ADP [cytosol] + ethanesulfonate [cytosol] + H+ [cytosol] + phosphate [cytosol]. ethanesulfonate transport via ABC system, periplasmatic, no gene assigned.
- Ethanol [extracellular space] <=> Ethanol [periplasm]. ethanol diffusion extracellular to periplasm, no gene assigned.
- Ethanol [periplasm] + H+ [periplasm] <=> Ethanol [cytosol] + H+ [cytosol]. ethanol reversible transport via proton symport, periplasmatic, no gene assigned.
- Ezetimibe Glucuronide [extracellular space] <=> Ezetimibe Glucuronide [periplasm]. Ezetimibe Glucuronide diffusion extracellular to periplasm, no gene assigned.
- Ezetimibe Glucuronide [periplasm] + H+ [periplasm] => Ezetimibe Glucuronide [cytosol] + H+ [cytosol]. Glucuronate transport in via proton symport Ezetimibe Glucuronide, periplasmatic, no gene assigned.
- Ezetimibe [cytosol] => Ezetimibe [periplasm]. beta-glucuronidase reaction product export Ezetimibe, periplasmatic, no gene assigned.
- Ezetimibe [extracellular space] <=> Ezetimibe [periplasm]. Ezetimibe diffusion extracellular to periplasm, no gene assigned.
- formaldehyde [extracellular space] <=> formaldehyde [periplasm]. formaldehyde diffusion extracellular to periplasm, no gene assigned.
- formaldehyde [periplasm] <=> formaldehyde [cytosol]. Free Diffusion, periplasmatic, no gene assigned.
- 5-Fluorocytosine [extracellular space] <=> 5-Fluorocytosine [periplasm]. 5-Fluorocytosine diffusion extracellular to periplasm, no gene assigned.
- 5-Fluorocytosine [periplasm] <=> 5-Fluorocytosine [cytosol]. 5-fluorocytosine transport via Faciliated Diffusion, periplasmatic, no gene assigned.
- Fe2+ [extracellular space] <=> Fe2+ [periplasm]. Fe2+ diffusion extracellular to periplasm, no gene assigned.
- ATP [cytosol] + Fe2+ [periplasm] + H2O [cytosol] => ADP [cytosol] + Fe2+ [cytosol] + H+ [cytosol] + phosphate [cytosol]. iron (II) transport via ABC system, periplasmatic, no gene assigned.
- Fe3+ [extracellular space] <=> Fe3+ [periplasm]. Fe3+ diffusion extracellular to periplasm, no gene assigned.
- ATP [cytosol] + Fe3+ [periplasm] + H2O [cytosol] => ADP [cytosol] + Fe3+ [cytosol] + H+ [cytosol] + phosphate [cytosol]. iron (III) transport via ABC system, periplasmatic (EC 3.6.3.30), no gene assigned.
- Fe3+ [periplasm] => Fe3+ [cytosol]. iron III transport, periplasmatic, no gene assigned.
- Ferrichrome [extracellular space] <=> Ferrichrome [periplasm]. Ferrichrome diffusion extracellular to periplasm, no gene assigned.
- ATP [cytosol] + Ferrichrome [periplasm] + H2O [cytosol] => ADP [cytosol] + Ferrichrome [cytosol] + H+ [cytosol] + phosphate [cytosol]. Ferrichrome transport via ABC module, periplasmatic (EC 3.6.3.34), no gene assigned.
- Folate [cytosol] => Folate [periplasm]. Folate secretion, periplasmatic, no gene assigned.
- Folate [extracellular space] <=> Folate [periplasm]. Folate diffusion extracellular to periplasm, no gene assigned.
- Formate [extracellular space] <=> Formate [periplasm]. Formate diffusion extracellular to periplasm, no gene assigned.
- Formate [periplasm] + H+ [periplasm] <=> Formate [cytosol] + H+ [cytosol]. formate transport in via proton symport, periplasmatic, no gene assigned.
- D-Fructuronate [extracellular space] <=> D-Fructuronate [periplasm]. D-Fructuronate diffusion extracellular to periplasm, no gene assigned.
- D-Fructuronate [periplasm] + H+ [periplasm] <=> D-Fructuronate [cytosol] + H+ [cytosol]. D-fructuronate transport via proton symport, reversible, periplasmatic, no gene assigned.
- D-Fructose [extracellular space] <=> D-Fructose [periplasm]. D-Fructose diffusion extracellular to periplasm, no gene assigned.
- D-Fructose [periplasm] + Phosphoenolpyruvate [cytosol] => D-Fructose 1-phosphate [cytosol] + Pyruvate [cytosol]. D-fructose transport via PEP:Pyr PTS, periplasmatic, no gene assigned.
- L-Fucose 1-phosphate [extracellular space] <=> L-Fucose 1-phosphate [periplasm]. L-Fucose 1-phosphate diffusion extracellular to periplasm, no gene assigned.
- L-Fucose 1-phosphate [periplasm] + 2 phosphate [cytosol] <=> L-Fucose 1-phosphate [cytosol] + 2 phosphate [periplasm]. Fucose 1-phosphate transport via phosphate antiport, periplasmatic, no gene assigned.
- Fumarate [extracellular space] <=> Fumarate [periplasm]. Fumarate diffusion extracellular to periplasm, no gene assigned.
- Fumarate [periplasm] + 2 H+ [periplasm] => Fumarate [cytosol] + 2 H+ [cytosol]. Fumarate transport via proton symport (2 H), periplasmatic, no gene assigned.
- Fumarate [cytosol] <=> Fumarate [periplasm]. Fumarate transport via diffusion, periplasmatic, no gene assigned.
- Fumarate [periplasm] + H+ [periplasm] => Fumarate [cytosol] + H+ [cytosol]. fumarate irreversible transport via symport, periplasmatic, no gene assigned.
- fluvstatin-glucuronide [extracellular space] <=> fluvstatin-glucuronide [periplasm]. fluvstatin-glucuronide diffusion extracellular to periplasm, no gene assigned.
- fluvstatin-glucuronide [periplasm] + H+ [periplasm] => fluvstatin-glucuronide [cytosol] + H+ [cytosol]. Glucuronate transport in via proton symport fluvstatin-glucuronide, periplasmatic, no gene assigned.
- des-isopropyl-dihydro-fluvastatin-tetranor-glucuronide [extracellular space] <=> des-isopropyl-dihydro-fluvastatin-tetranor-glucuronide [periplasm]. des-isopropyl-dihydro-fluvastatin-tetranor-glucuronide diffusion extracellular to periplasm, no gene assigned.
- des-isopropyl-dihydro-fluvastatin-tetranor-glucuronide [periplasm] + H+ [periplasm] => des-isopropyl-dihydro-fluvastatin-tetranor-glucuronide [cytosol] + H+ [cytosol]. Glucuronate transport in via proton symport des-isopropyl-dihydro-fluvastatin-tetranor-glucuronide, periplasmatic, no gene assigned.
- des-isopropyl-dihydro-fluvastatin-tetranor [cytosol] => des-isopropyl-dihydro-fluvastatin-tetranor [periplasm]. beta-glucuronidase reaction product export des-isopropyl-dihydro-fluvastatin-tetranor, periplasmatic, no gene assigned.
- des-isopropyl-dihydro-fluvastatin-tetranor [extracellular space] <=> des-isopropyl-dihydro-fluvastatin-tetranor [periplasm]. des-isopropyl-dihydro-fluvastatin-tetranor diffusion extracellular to periplasm, no gene assigned.
- fluvastatin [cytosol] => fluvastatin [periplasm]. beta-glucuronidase reaction product export fluvastatin, periplasmatic, no gene assigned.
- fluvastatin [extracellular space] <=> fluvastatin [periplasm]. fluvastatin diffusion extracellular to periplasm, no gene assigned.
- D-Glucose 6-phosphate [extracellular space] <=> D-Glucose 6-phosphate [periplasm]. D-Glucose 6-phosphate diffusion extracellular to periplasm, no gene assigned.
- D-Glucose 6-phosphate [periplasm] + 2 phosphate [cytosol] => D-Glucose 6-phosphate [cytosol] + 2 phosphate [periplasm]. Glucose-6-phosphate transport via phosphate antiport, periplasmatic, no gene assigned.
- D-Galactonate [extracellular space] <=> D-Galactonate [periplasm]. D-Galactonate diffusion extracellular to periplasm, no gene assigned.
- D-Galactonate [periplasm] + H+ [periplasm] <=> D-Galactonate [cytosol] + H+ [cytosol]. D-galactonate transport via proton symport, reversible, periplasmatic, no gene assigned.
- D-Galactarate [extracellular space] <=> D-Galactarate [periplasm]. D-Galactarate diffusion extracellular to periplasm, no gene assigned.
- D-Galactarate [periplasm] + H+ [periplasm] <=> D-Galactarate [cytosol] + H+ [cytosol]. galactarate transport in via proton symport, periplasmatic, no gene assigned.
- galactitol [extracellular space] <=> galactitol [periplasm]. galactitol diffusion extracellular to periplasm, no gene assigned.
- galactitol [periplasm] + Phosphoenolpyruvate [cytosol] => Galactitol 1-phosphate [cytosol] + Pyruvate [cytosol]. Galactitol transport via PEP:Pyr PTS, periplasmatic, no gene assigned.
- D-Galacturonate [cytosol] + H+ [cytosol] <=> D-Galacturonate [periplasm] + H+ [periplasm]. galacturonate transport in via proton symport, periplasmatic, no gene assigned.
- D-Galacturonate [extracellular space] <=> D-Galacturonate [periplasm]. D-Galacturonate diffusion extracellular to periplasm, no gene assigned.
- D-Galactose [extracellular space] <=> D-Galactose [periplasm]. D-Galactose diffusion extracellular to periplasm, no gene assigned.
- ATP [cytosol] + D-Galactose [periplasm] + H2O [cytosol] => ADP [cytosol] + D-Galactose [cytosol] + H+ [cytosol] + phosphate [cytosol]. D-galactose transport via ABC system, periplasmatic (EC 3.6.3.17), no gene assigned.
- D-Galactose [periplasm] <=> D-Galactose [cytosol]. Galactose Transport (Uniport), periplasmatic, no gene assigned.
- D-Galactose [periplasm] + 2 H+ [periplasm] => D-Galactose [cytosol] + 2 H+ [cytosol]. D-Galactose Transport via Proton Symport, periplasmatic, no gene assigned.
- D-Glucosamine [extracellular space] <=> D-Glucosamine [periplasm]. D-Glucosamine diffusion extracellular to periplasm, no gene assigned.
- D-Glucosamine [periplasm] + Phosphoenolpyruvate [cytosol] => D-Glucosamine 6-phosphate [cytosol] + Pyruvate [cytosol]. D-glucosamine transport via PEP:Pyr PTS, periplasmatic, no gene assigned.
- gamma-butyrobetaine [cytosol] => gamma-butyrobetaine [periplasm]. gamma-butyrobetaine transport, periplasmatic, no gene assigned.
- glycocholate [extracellular space] <=> glycocholate [periplasm]. Glycocholate diffusion extracellular to periplasm, no gene assigned.
- glucuronide-conjugate of 3-methoxy-acetaminophen [extracellular space] <=> glucuronide-conjugate of 3-methoxy-acetaminophen [periplasm]. glucuronide-conjugate of 3-methoxy-acetaminophen diffusion extracellular to periplasm, no gene assigned.
- glucuronide-conjugate of 3-methoxy-acetaminophen [periplasm] + H+ [periplasm] => glucuronide-conjugate of 3-methoxy-acetaminophen [cytosol] + H+ [cytosol]. Glucuronate transport in via proton symport glucuronide-conjugate of 3-methoxy-acetaminophen, periplasmatic, no gene assigned.
- D-gluconate [extracellular space] <=> D-gluconate [periplasm]. D-gluconate diffusion extracellular to periplasm, no gene assigned.
- D-gluconate [periplasm] + H+ [periplasm] <=> D-gluconate [cytosol] + H+ [cytosol]. D-gluconate transport via proton symport, reversible, periplasmatic, no gene assigned.
- D-glucarate(2-) [extracellular space] <=> D-glucarate(2-) [periplasm]. D-glucarate(2-) diffusion extracellular to periplasm, no gene assigned.
- D-glucarate(2-) [periplasm] + H+ [periplasm] <=> D-glucarate(2-) [cytosol] + H+ [cytosol]. glucarate transport in via proton symport, periplasmatic, no gene assigned.
- D-glucuronate [extracellular space] <=> D-glucuronate [periplasm]. D-glucuronate diffusion extracellular to periplasm, no gene assigned.
- D-glucuronate [periplasm] + H+ [periplasm] <=> D-glucuronate [cytosol] + H+ [cytosol]. glucuronate transport in via proton symport, periplasmatic, no gene assigned.
- D-glucose [extracellular space] <=> D-glucose [periplasm]. D-glucose diffusion extracellular to periplasm, no gene assigned.
- ATP [cytosol] + D-glucose [periplasm] + H2O [cytosol] => ADP [cytosol] + D-glucose [cytosol] + H+ [cytosol] + phosphate [cytosol]. D-glucose transport via ABC system, periplasmatic (EC 3.6.3.17), no gene assigned.
- D-glucose [periplasm] + Phosphoenolpyruvate [cytosol] => D-Glucose 6-phosphate [cytosol] + Pyruvate [cytosol]. D-glucose transport via PEP:Pyr PTS, periplasmatic, no gene assigned.
- D-glucose [periplasm] + H+ [periplasm] => D-glucose [cytosol] + H+ [cytosol]. D-glucose transport in via proton symport, periplasmatic, no gene assigned.
- L-glutamine [extracellular space] <=> L-glutamine [periplasm]. L-glutamine diffusion extracellular to periplasm, no gene assigned.
- ATP [cytosol] + L-glutamine [periplasm] + H2O [cytosol] => ADP [cytosol] + L-glutamine [cytosol] + H+ [cytosol] + phosphate [cytosol]. L-glutamine transport via ABC system, periplasmatic (EC 3.6.3.21), no gene assigned.
- L-glutamine [periplasm] + H+ [periplasm] <=> L-glutamine [cytosol] + H+ [cytosol]. L-glutamine reversible transport via proton symport, periplasmatic, no gene assigned.
- Galantamine Glucuronide [extracellular space] <=> Galantamine Glucuronide [periplasm]. Galantamine Glucuronide diffusion extracellular to periplasm, no gene assigned.
- Galantamine Glucuronide [periplasm] + H+ [periplasm] => Galantamine Glucuronide [cytosol] + H+ [cytosol]. Glucuronate transport in via proton symport Galantamine Glucuronide, periplasmatic, no gene assigned.
- Galantamine [cytosol] => Galantamine [periplasm]. beta-glucuronidase reaction product export Galantamine, periplasmatic, no gene assigned.
- Galantamine [extracellular space] <=> Galantamine [periplasm]. Galantamine diffusion extracellular to periplasm, no gene assigned.
- L-glutamate [extracellular space] <=> L-glutamate [periplasm]. L-glutamate diffusion extracellular to periplasm, no gene assigned.
- ATP [cytosol] + L-glutamate [periplasm] + H2O [cytosol] => ADP [cytosol] + L-glutamate [cytosol] + H+ [cytosol] + phosphate [cytosol]. L-glutamate transport via ABC system, periplasmatic (EC 3.6.3.21), no gene assigned.
- L-glutamate [periplasm] + H+ [periplasm] => L-glutamate [cytosol] + H+ [cytosol]. L-glutamate transport in via proton symport, periplasmatic, no gene assigned.
- L-glutamate [periplasm] + Sodium [periplasm] => L-glutamate [cytosol] + Sodium [cytosol]. Major Facilitator (Mfs) Tcdb:2.A.18.6.3, periplasmatic, no gene assigned.
- Glycyl-L-asparagine [extracellular space] <=> Glycyl-L-asparagine [periplasm]. Glycyl-L-asparagine diffusion extracellular to periplasm, no gene assigned.
- ATP [cytosol] + Glycyl-L-asparagine [periplasm] + H2O [cytosol] => ADP [cytosol] + Glycyl-L-asparagine [cytosol] + H+ [cytosol] + phosphate [cytosol]. Glycyl-L-asparagine transport via ABC system, periplasmatic, no gene assigned.
- Glycyl-L-aspartate [extracellular space] <=> Glycyl-L-aspartate [periplasm]. Glycyl-L-aspartate diffusion extracellular to periplasm, no gene assigned.
- ATP [cytosol] + Glycyl-L-aspartate [periplasm] + H2O [cytosol] => ADP [cytosol] + Glycyl-L-aspartate [cytosol] + H+ [cytosol] + phosphate [cytosol]. Glycyl-L-aspartate transport via ABC system, periplasmatic, no gene assigned.
- glycine betaine [extracellular space] <=> glycine betaine [periplasm]. glycine betaine diffusion extracellular to periplasm, no gene assigned.
- ATP [cytosol] + glycine betaine [periplasm] + H2O [cytosol] => ADP [cytosol] + glycine betaine [cytosol] + H+ [cytosol] + phosphate [cytosol]. Glycine betaine transport via ABC system, periplasmatic, no gene assigned.
- glycine betaine [periplasm] + H+ [periplasm] <=> glycine betaine [cytosol] + H+ [cytosol]. Glycine betaine transport via proton symport, reversible, periplasmatic, no gene assigned.
- Glycerol 3-phosphate [extracellular space] <=> Glycerol 3-phosphate [periplasm]. Glycerol 3-phosphate diffusion extracellular to periplasm, no gene assigned.
- ATP [cytosol] + Glycerol 3-phosphate [periplasm] + H2O [cytosol] => ADP [cytosol] + Glycerol 3-phosphate [cytosol] + H+ [cytosol] + phosphate [cytosol]. sn-Glycerol 3-phosphate transport via ABC system, periplasmatic (EC 3.6.3.20), no gene assigned.

Subsystem: Transport, periplasmatic